One subsystem of GCA_000020225.1 (dienerlab/2026_strain_course), a genome-scale metabolic model of an organism or community that the file does not name: 18 reactions and 2 genes.

1. Tryptamine:oxygen oxidoreductase(deaminating)(flavin-containing), EC 1.4.3.4
   H2O + O2 + Tryptamine → H2O2 + NH3 + Indoleacetaldehyde  (cytosol)
   Genes: CP001071_1_1492 or CP001071_1_769

2. Tyramine:oxygen oxidoreductase(deaminating)(flavin-containing), EC 1.4.3.4
   H2O + O2 + Tyramine → H2O2 + NH3 + 4-Hydroxyphenylacetaldehyde  (cytosol)
   Genes: CP001071_1_1492 or CP001071_1_769

3. Aminoacetone:oxygen oxidoreductase(deaminating)(flavin-containing), EC 1.4.3.4
   H2O + O2 + Aminoacetone → H2O2 + NH3 + 2-Oxopropanal  (cytosol)
   Genes: CP001071_1_1492 or CP001071_1_769

4. 4-[(1R)-2-Amino-1-hydroxyethyl]-1,2-benzenediol:oxygen oxidoreductase(deaminating)(flavin-containing), EC 1.4.3.4
   H2O + O2 + Arterenol → H2O2 + NH3 + 3,4-Dihydroxymandelaldehyde  (cytosol)
   Genes: CP001071_1_1492 or CP001071_1_769

5. Phenethylamine:oxygen oxidoreductase (deaminating), EC 1.4.3.4
   H2O + O2 + Phenethylamine → H2O2 + NH3 + alpha-Tolualdehyde  (cytosol)
   Genes: CP001071_1_1492 or CP001071_1_769

6. 5-Hydroxytryptamine:oxygen oxidoreductase(deaminating)(flavin-containing), EC 1.4.3.4
   H2O + O2 + Serotonin → H2O2 + NH3 + 5-Hydroxyindoleacetaldehyde  (cytosol)
   Genes: CP001071_1_1492 or CP001071_1_769

7. 4-[(1R)-1-Hydroxy-2-(methylamino)ethyl]-1,2-benzenediol:oxygen oxidoreductase(deaminating)(flavin-containing), EC 1.4.3.4
   H2O + O2 + L-Adrenaline → H2O2 + 3,4-Dihydroxymandelaldehyde + Methanamine  (cytosol)
   Genes: CP001071_1_1492 or CP001071_1_769

8. N-Acetylputrescine:oxygen oxidoreductase(deaminating)(flavin-containing), EC 1.4.3.4
   H2O + O2 + N-Acetylputrescine → H2O2 + NH3 + N4-Acetylaminobutanal  (cytosol)
   Genes: CP001071_1_1492 or CP001071_1_769

9. 4-(2-Aminoethyl)-1,2-benzenediol:oxygen oxidoreductase(deaminating)(flavin-containing), EC 1.4.3.4
   H2O + O2 + Dopamine → H2O2 + NH3 + Protocatechuatealdehyde  (cytosol)
   Genes: CP001071_1_1492 or CP001071_1_769

10. N-Methylhistamine:oxygen oxidoreductase (deaminating) (copper-containing), EC 1.4.3.4
   H2O + O2 + 3-Methylhistamine → H2O2 + NH3 + Methylimidazoleacetaldehyde  (cytosol)
   Genes: CP001071_1_1492 or CP001071_1_769

11. 3-Methoxytyramine:oxygen oxidoreductase (deaminating) (copper-containing), EC 1.4.3.4
   H2O + O2 + 3-Methoxytyramine → H2O2 + NH3 + 3-Methoxy-4-hydroxyphenylacetaldehyde  (cytosol)
   Genes: CP001071_1_1492 or CP001071_1_769

12. L-Normetanephrine:oxygen oxidoreductase (deaminating) (copper-containing), EC 1.4.3.4
   H2O + O2 + L-Normetanephrine → H2O2 + NH3 + 3-Methoxy-4-hydroxyphenylglycolaldehyde  (cytosol)
   Genes: CP001071_1_1492 or CP001071_1_769

13. L-Metanephrine:oxygen oxidoreductase (deaminating) (flavin-containing), EC 1.4.3.4
   H2O + O2 + L-Metanephrine → H2O2 + Methanamine + 3-Methoxy-4-hydroxyphenylglycolaldehyde  (cytosol)
   Genes: CP001071_1_1492 or CP001071_1_769

14. 3-Hydroxykynurenamine:oxygen oxidoreductase(deaminating)(flavin-containing), EC 1.4.3.4
   O2 + 3-Hydroxykynurenamine → H2O2 + NH3 + Quinoline-4,8-diol  (cytosol)
   Genes: CP001071_1_1492 or CP001071_1_769

15. 5-Hydroxykynurenamine:oxygen oxidoreductase(deaminating)(flavin-containing), EC 1.4.3.4
   O2 + 5-Hydroxykynurenamine → H2O2 + NH3 + Quinoline-4,6-diol  (cytosol)
   Genes: CP001071_1_1492 or CP001071_1_769

16. didemethylcitalopram:oxygen oxidoreductase(deaminating)(flavin-containing), EC 1.4.3.4
   H2O + O2 + Didemethylcitalopram → H2O2 + NH3 + Citalopram aldehyde  (cytosol)
   Genes: CP001071_1_1492 or CP001071_1_769

17. Citalopram:oxygen oxidoreductase(deaminating)(flavin-containing), EC 1.4.3.4
   H2O + O2 + Citalopram → H2O2 + Citalopram aldehyde + (CH3)2NH  (cytosol)
   Genes: CP001071_1_1492 or CP001071_1_769

18. Demethylcitalopram:oxygen oxidoreductase(deaminating)(flavin-containing), EC 1.4.3.4
   H2O + O2 + Demethylcitalopram → H2O2 + Methanamine + Citalopram aldehyde  (cytosol)
   Genes: CP001071_1_1492 or CP001071_1_769

Subsystem: L-tryptophan degradation VI (via tryptamine)